Pyruvate metabolism in Kandleria vitulina DSM 20405
Subsystem of AGORA 1.03 Kandleria vitulina DSM 20405, a genome-scale metabolic model of Kandleria vitulina DSM 20405. It holds 20 reactions and 24 genes.

- Aminoacetaldehyde + H2O + NAD+ ⇌ Glycine + 2 H+ + NADH in the cytosol. aldehyde dehydrogenase (aminoacetaldehyde, nad[c]), encoded by g.241318.CDS.1992.
- D-Glyceraldehyde + H+ + NADH ⇌ Glycerol + NAD+ in the cytosol. alcohol dehydrogenase (glycerol) (EC 1.1.1.21, 1.1.1.72), encoded by g.241318.CDS.1473 or g.241318.CDS.174 or g.241318.CDS.1747 or g.241318.CDS.1157 or g.241318.CDS.1521.
- butanol + NAD+ ⇌ Butanal + H+ + NADH in the cytosol. alcohol dehydrogenase (butanol) (EC 1.1.1, 1.1.1.-), encoded by unknown gene and (g.241318.CDS.1434 or g.241318.CDS.2031).
- H2O + (R)-S-lactoylglutathionate(1-) → Reduced glutathione + H+ + (R)-lactate in the cytosol. Hydroxyacylglutathione Hydrolase (EC 3.1.2.6), encoded by g.241318.CDS.848.
- 2 Ferricytochrome c + (R)-lactate → 2 Ferrocytochrome C + 2 H+ + pyruvate in the cytosol. D-Lactate dehydrogenase irreversible, encoded by g.241318.CDS.1599.
- (R)-lactate + NAD+ ⇌ H+ + NADH + pyruvate in the cytosol. D-Lactate Dehydrogenase (EC 1.1.1.28), encoded by g.241318.CDS.1599 or g.241318.CDS.1599.
- CoA + pyruvate → Acetyl-CoA + Formate in the cytosol. pyruvate formate lyase (EC 2.3.1.54), encoded by (g.241318.CDS.1743 or g.241318.CDS.1529) or (g.241318.CDS.1809 or g.241318.CDS.1612).
- acetaldehyde + CoA + NAD+ ⇌ Acetyl-CoA + H+ + NADH in the cytosol. acetaldehyde dehydrogenase (acetylating) (EC 1.2.1.10), encoded by g.241318.CDS.174 or g.241318.CDS.1473.
- Acetyl-CoA + Carboxybiotin-carboxyl-carrier protein → Holocarboxylase (biotin covalent bound to Lys residue of apoC) + Malonyl-CoA in the cytosol. Acetyl-CoA:carbon-dioxide ligase (ADP-forming), encoded by g.241318.CDS.1727 and g.241318.CDS.1345.
- Acetyl-CoA + CO2 + Reduced ferredoxin ⇌ CoA + Oxidized ferredoxin + H+ + pyruvate in the cytosol. Pyruvate-flavodoxin oxidoreductase (EC 1.2.7.-), encoded by g.241318.CDS.1544.
- Acetyl-CoA + phosphate ⇌ Acetyl phosphate + CoA in the cytosol. phosphotransacetylase (EC 2.3.1.8), no gene assigned.
- acetate + ATP ⇌ Acetyl phosphate + ADP in the cytosol. acetate kinase (EC 2.7.2.1, 2.7.2.15), encoded by g.241318.CDS.595.
- Acetyl phosphate + H2O → acetate + H+ + phosphate in the cytosol. acylphosphatase (2) (EC 3.6.1.7), encoded by g.241318.CDS.1454.
- (R)-lactate + Ubiquinone-8 → pyruvate + Ubiquinol-8 in the cytosol. D-lactate dehydrogenase, encoded by g.241318.CDS.1599.
- (S)-lactate → acetaldehyde + Formate in the cytosol. S lactate acetaldehyde lyase formate forming, irreversible, encoded by g.241318.CDS.554 or g.241318.CDS.2030.
- glycolaldehyde + H+ + NADH ⇌ 1,2-Ethanediol + NAD+ in the cytosol. Lactaldehyde reductase (glycolaldehyde), encoded by g.241318.CDS.621.
- 2 Ferricytochrome c + (S)-lactate → 2 Ferrocytochrome C + 2 H+ + pyruvate in the cytosol. L-Lactate dehydrogenase, irreversible, encoded by g.241318.CDS.364.
- (S)-lactate + Ubiquinone-8 → pyruvate + Ubiquinol-8 in the cytosol. L-Lactate dehydrogenase (ubiquinone) (EC 1.1.2.3), encoded by g.241318.CDS.364.
- (S)-lactate + Menaquinone 8 → Menaquinol 8 + pyruvate in the cytosol. L-Lactate dehydrogenase (menaquinone) (EC 1.1.2.3), encoded by g.241318.CDS.364.
- (S)-malate(2-) + NADP+ → CO2 + NADPH + pyruvate in the cytosol. Malic Enzyme (NADP) (EC 1.1.1.40), encoded by g.241318.CDS.1712.

Genes: g.241318.CDS.1992, g.241318.CDS.174, g.241318.CDS.1473, g.241318.CDS.1727, g.241318.CDS.1345, g.241318.CDS.595, g.241318.CDS.1454, g.241318.CDS.1747, g.241318.CDS.1157, g.241318.CDS.1521, g.241318.CDS.1434, g.241318.CDS.2031, g.241318.CDS.1599, g.241318.CDS.848, g.241318.CDS.554, g.241318.CDS.2030, g.241318.CDS.621, g.241318.CDS.364, g.241318.CDS.1712, g.241318.CDS.1743, g.241318.CDS.1529, g.241318.CDS.1809, g.241318.CDS.1612, g.241318.CDS.1544